Pathway: Folate biosynthesis - Salmonella enterica subsp. enterica serovar Thompson
KEGG pathway sene00790
Organism: Salmonella enterica subsp. enterica serovar Thompson (Prokaryotes > Bacteria > Enterobacteria > Salmonella)
Projected from a reference pathway through KEGG orthologs, so not all of it need apply to this organism.
Class: Metabolism > Metabolism of cofactors and vitamins

Tetrahydrofolate biosynthesis, GTP => THF (module M00126, complete in this genome):
1) GTP => Formamidopyrimidine nucleoside triphosphate. GTP + H2O <=> Formamidopyrimidine nucleoside triphosphate (R00428, EC 3.5.4.16). Catalysed by GTP cyclohydrolase IA: IA1_10975.
2) Formamidopyrimidine nucleoside triphosphate => 2,5-Diaminopyrimidine nucleoside triphosphate. Formamidopyrimidine nucleoside triphosphate + H2O <=> 2,5-Diaminopyrimidine nucleoside triphosphate + Formate (R05046, EC 3.5.4.16). Catalysed by GTP cyclohydrolase IA: IA1_10975.
3) 2,5-Diaminopyrimidine nucleoside triphosphate <=> 2,5-Diamino-6-(5'-triphosphoryl-3',4'-trihydroxy-2'-oxopentyl)-amino-4-oxopyrimidine (R05048, EC 3.5.4.16). Catalysed by GTP cyclohydrolase IA: IA1_10975.
4) 2,5-Diamino-6-(5'-triphosphoryl-3',4'-trihydroxy-2'-oxopentyl)-amino-4-oxopyrimidine => 7,8-Dihydroneopterin 3'-triphosphate. 7,8-Dihydroneopterin 3'-triphosphate + H2O <=> 2,5-Diamino-6-(5'-triphosphoryl-3',4'-trihydroxy-2'-oxopentyl)-amino-4-oxopyrimidine (R04639, EC 3.5.4.16). Catalysed by GTP cyclohydrolase IA: IA1_10975.
5) 7,8-Dihydroneopterin 3'-triphosphate => Dihydroneopterin phosphate. 7,8-Dihydroneopterin 3'-triphosphate + H2O <=> Dihydroneopterin phosphate + Diphosphate (R04638, EC 3.6.1.67). Catalysed by dihydroneopterin triphosphate diphosphatase: nudB (IA1_09450).
6) Dihydroneopterin phosphate => 7,8-Dihydroneopterin. Reaction R04621. No gene is listed for this step.
7) 7,8-Dihydroneopterin => 6-(Hydroxymethyl)-7,8-dihydropterin. 7,8-Dihydroneopterin <=> Glycolaldehyde + 6-(Hydroxymethyl)-7,8-dihydropterin (R03504, EC 4.1.2.25). Catalysed by 7,8-dihydroneopterin aldolase/epimerase/oxygenase: folB (IA1_15500).
8) 6-(Hydroxymethyl)-7,8-dihydropterin => 6-Hydroxymethyl-7,8-dihydropterin diphosphate. ATP + 6-(Hydroxymethyl)-7,8-dihydropterin <=> AMP + 6-Hydroxymethyl-7,8-dihydropterin diphosphate (R03503, EC 2.7.6.3). Catalysed by 2-amino-4-hydroxy-6-hydroxymethyldihydropteridine diphosphokinase: IA1_01005.
9) From the product of step 7: 6-(Hydroxymethyl)-7,8-dihydropterin => Dihydropteroate. 6-(Hydroxymethyl)-7,8-dihydropterin + 4-Aminobenzoate <=> Dihydropteroate + H2O (R03066, EC 2.5.1.15). Catalysed by dihydropteroate synthase: folP (IA1_15945).
10) From the product of step 8: 6-Hydroxymethyl-7,8-dihydropterin diphosphate => Dihydropteroate. 6-Hydroxymethyl-7,8-dihydropterin diphosphate + 4-Aminobenzoate <=> Diphosphate + Dihydropteroate (R03067, EC 2.5.1.15). Catalysed by dihydropteroate synthase: folP.
11) Dihydropteroate => Dihydrofolate. ATP + Dihydropteroate + L-Glutamate <=> ADP + Orthophosphate + Dihydrofolate (R02237, EC 6.3.2.12, 6.3.2.17). Catalysed by dihydrofolate synthase / folylpolyglutamate synthase: IA1_11800.
12) Dihydrofolate <=> Tetrahydrofolate. Tetrahydrofolate + NAD+ <=> Dihydrofolate + NADH + H+ (R00936, EC 1.5.1.3). Catalysed by dihydrofolate reductase: folA (IA1_00440). Alternatively: Tetrahydrofolate + NADP+ <=> Dihydrofolate + NADPH + H+ (R00939, EC 1.5.1.3). Catalysed by dihydrofolate reductase: folA.

PreQ1 biosynthesis, GTP => 7-Aminomethyl-7-deazaguanine (module M00988, complete in this genome):
1) GTP => Formamidopyrimidine nucleoside triphosphate. Reaction R00428 (IA1_10975), as in step 1 of module M00126.
2) Formamidopyrimidine nucleoside triphosphate => 2,5-Diaminopyrimidine nucleoside triphosphate. Reaction R05046 (IA1_10975), as in step 2 of module M00126.
3) 2,5-Diaminopyrimidine nucleoside triphosphate => 2,5-Diamino-6-(5'-triphosphoryl-3',4'-trihydroxy-2'-oxopentyl)-amino-4-oxopyrimidine. Reaction R05048 (IA1_10975), as in step 3 of module M00126.
4) 2,5-Diamino-6-(5'-triphosphoryl-3',4'-trihydroxy-2'-oxopentyl)-amino-4-oxopyrimidine => 7,8-Dihydroneopterin 3'-triphosphate. Reaction R04639 (IA1_10975), as in step 4 of module M00126.
5) 7,8-Dihydroneopterin 3'-triphosphate => 6-Carboxy-5,6,7,8-tetrahydropterin. 7,8-Dihydroneopterin 3'-triphosphate + H2O <=> 6-Carboxy-5,6,7,8-tetrahydropterin + Acetaldehyde + Triphosphate (R09959, EC 4.1.2.50). Catalysed by 6-pyruvoyltetrahydropterin/6-carboxytetrahydropterin synthase: IA1_14135.
6) 6-Carboxy-5,6,7,8-tetrahydropterin => 7-Carboxy-7-carbaguanine. 6-Carboxy-5,6,7,8-tetrahydropterin <=> 7-Carboxy-7-carbaguanine + Ammonia (R10002, EC 4.3.99.3). Catalysed by 7-carboxy-7-deazaguanine synthase: IA1_14150.
7) 7-Carboxy-7-carbaguanine => 7-Cyano-7-carbaguanine. 2 ATP + Ammonia + 7-Carboxy-7-carbaguanine <=> 2 AMP + 2 Diphosphate + 7-Cyano-7-carbaguanine (R09978, EC 6.3.4.20). Catalysed by 7-cyano-7-deazaguanine synthase: IA1_02425.
8) 7-Cyano-7-carbaguanine => 7-Aminomethyl-7-carbaguanine. 7-Aminomethyl-7-carbaguanine + 2 NADP+ <=> 7-Cyano-7-carbaguanine + 2 NADPH + 2 H+ (R07605, EC 1.7.1.13). Catalysed by 7-cyano-7-deazaguanine reductase: queF (IA1_14280).

Molybdenum cofactor biosynthesis, GTP => molybdenum cofactor (module M00880, complete in this genome):
1) GTP => (8S)-3',8-Cyclo-7,8-dihydroguanosine 5'-triphosphate. GTP + S-Adenosyl-L-methionine + Reduced acceptor <=> (8S)-3',8-Cyclo-7,8-dihydroguanosine 5'-triphosphate + 5'-Deoxyadenosine + L-Methionine + Acceptor (R09394, EC 4.1.99.22). Catalysed by GTP 3',8-cyclase: moaA (IA1_04075).
2) (8S)-3',8-Cyclo-7,8-dihydroguanosine 5'-triphosphate => Precursor Z. (8S)-3',8-Cyclo-7,8-dihydroguanosine 5'-triphosphate + H2O <=> Precursor Z + Diphosphate (R11372, EC 4.6.1.17). Catalysed by cyclic pyranopterin monophosphate synthase: moaC (IA1_04085).
3) Precursor Z => Molybdopterin. Precursor Z + 2 Thiocarboxy-[sulfur-carrier protein] <=> Molybdopterin + 2 Sulfur-carrier protein (R09395, EC 2.8.1.12). Catalysed by molybdopterin synthase catalytic subunit: moaE (IA1_04095).
4) Molybdopterin => Adenylated molybdopterin. ATP + Molybdopterin <=> Diphosphate + Adenylated molybdopterin (R09726, EC 2.7.7.75). Catalysed by molybdopterin adenylyltransferase: IA1_04080; molybdopterin adenylyltransferase: mogA (IA1_00035).
5) Adenylated molybdopterin => Molybdoenzyme molybdenum cofactor. Adenylated molybdopterin + Molybdate <=> Molybdoenzyme molybdenum cofactor + AMP + H2O (R09735, EC 2.10.1.1). Catalysed by molybdopterin molybdotransferase: IA1_04305.

Further reactions:
  GTP => 2,5-Diamino-6-(5-phospho-D-ribosylamino)pyrimidin-4(3H)-one. GTP + 4 H2O <=> Formate + 2,5-Diamino-6-(5-phospho-D-ribosylamino)pyrimidin-4(3H)-one + 2 Orthophosphate (R00425, EC 3.5.4.25). Catalysed by GTP cyclohydrolase II: ribA (IA1_08485).
  7,8-Dihydroneopterin 3'-triphosphate => 6-Pyruvoyltetrahydropterin. 7,8-Dihydroneopterin 3'-triphosphate <=> 6-Pyruvoyltetrahydropterin + Triphosphate (R04286, EC 4.2.3.12). Catalysed by 6-pyruvoyltetrahydropterin/6-carboxytetrahydropterin synthase: IA1_14135.
  7,8-Dihydroneopterin => 7,8-Dihydroxanthopterin. 7,8-Dihydroneopterin + Oxygen <=> 7,8-Dihydroxanthopterin + Formate + Glycolaldehyde (R11037, EC 1.13.11.81). Catalysed by 7,8-dihydroneopterin aldolase/epimerase/oxygenase: folB.
  7,8-Dihydroneopterin <=> 7,8-Dihydromonapterin (R11073, EC 5.1.99.8). Catalysed by 7,8-dihydroneopterin aldolase/epimerase/oxygenase: folB.
  4-(beta-D-Ribofuranosyl)aniline 5'-phosphate + 6-Hydroxymethyl-7,8-dihydropterin diphosphate => N-[(7,8-Dihydropterin-6-yl)methyl]-4-(beta-D-ribofuranosyl)aniline 5'-phosphate. 6-Hydroxymethyl-7,8-dihydropterin diphosphate + 4-(beta-D-Ribofuranosyl)aniline 5'-phosphate <=> N-[(7,8-Dihydropterin-6-yl)methyl]-4-(beta-D-ribofuranosyl)aniline 5'-phosphate + Diphosphate (R10339, EC 2.5.1.105). Catalysed by 7,8-dihydropterin-6-yl-methyl-4-(beta-D-ribofuranosyl)aminobenzene 5'-phosphate synthase: IA1_14140.
  Dihydrofolate <=> Folate. Dihydrofolate + NAD+ <=> Folate + NADH + H+ (R02235, EC 1.5.1.3). Catalysed by dihydrofolate reductase: folA.
  Folate => Tetrahydrofolate. Tetrahydrofolate + 2 NAD+ <=> Folate + 2 NADH + 2 H+ (R00937, EC 1.5.1.3). Catalysed by dihydrofolate reductase: folA.
  Tetrahydrofolate <=> THF-L-glutamate. ATP + Tetrahydrofolate + L-Glutamate <=> ADP + Orthophosphate + THF-L-glutamate (R00942, EC 6.3.2.17). Catalysed by dihydrofolate synthase / folylpolyglutamate synthase: IA1_11800.
  Folate => Tetrahydrofolate. Tetrahydrofolate + 2 NADP+ <=> Folate + 2 NADPH + 2 H+ (R00940, EC 1.5.1.3). Catalysed by dihydrofolate reductase: folA.
  Dihydrofolate <=> Folate. Dihydrofolate + NADP+ <=> Folate + NADPH + H+ (R02236, EC 1.5.1.3). Catalysed by dihydrofolate reductase: folA.
  7,8-Dihydrobiopterin => Tetrahydrobiopterin. Tetrahydrobiopterin + NADP+ <=> 7,8-Dihydrobiopterin + NADPH + H+ (R11765, EC 1.5.1.3). Catalysed by dihydrofolate reductase: folA.
  Molybdoenzyme molybdenum cofactor => Guanylyl molybdenum cofactor. Molybdoenzyme molybdenum cofactor + GTP <=> Guanylyl molybdenum cofactor + Diphosphate (R11581, EC 2.7.7.77). Catalysed by molybdenum cofactor guanylyltransferase: mobA (IA1_19410).
  Chorismate => 4-Amino-4-deoxychorismate. Chorismate + L-Glutamine <=> 4-Amino-4-deoxychorismate + L-Glutamate (R01716, EC 2.6.1.85). Catalysed by para-aminobenzoate synthetase component II: IA1_16825; para-aminobenzoate synthetase component I: pabB (IA1_09060).
  4-Amino-4-deoxychorismate => 4-Aminobenzoate. 4-Amino-4-deoxychorismate <=> 4-Aminobenzoate + Pyruvate (R05553, EC 4.1.3.38). Catalysed by 4-amino-4-deoxychorismate lyase: IA1_05905.
  THF-polyglutamate <=> THF-polyglutamate. ATP + THF-polyglutamate(n) + L-Glutamate <=> ADP + Orthophosphate + THF-polyglutamate(n+1) (R04241, EC 6.3.2.17). Catalysed by dihydrofolate synthase / folylpolyglutamate synthase: IA1_11800.

Modules complete in this genome:
  Tetrahydrofolate biosynthesis, GTP => THF (M00126)
  Molybdenum cofactor biosynthesis, GTP => molybdenum cofactor (M00880)
  PreQ1 biosynthesis, GTP => 7-Aminomethyl-7-deazaguanine (M00988)
